Path2Models BMID000000140512: Butanoate metabolism
Organism: Natrialba magadii (strain ATCC 43099 / DSM 3394 / NCIMB 2190 / MS3)
17 reactions and 49 genes.
The model assigns no subsystems; reactions are grouped by the KEGG pathway of their KEGG reaction, so a group may be only a fragment of its pathway. Arrows are two-way because the pipeline did not curate directions.

- H(+) + crotonoyl-CoA(4-) + FADH2 <-> H(+) + butanoyl-CoA + FAD in the intracellular. Butanoyl-CoA:oxygen 2-oxidoreductase (EC 1.3.3.6, 1.3.8.1, 1.3.8.7, 1.3.99.-, 1.3.99.2, 1.3.99.3), encoded by NMAG_RS10155 or NMAG_RS16485.
- H(+) + NADH(2-) + crotonoyl-CoA(4-) <-> butanoyl-CoA + NAD(+) in the intracellular. Butanoyl-CoA:(acceptor) 2,3-oxidoreductase (EC 1.3.1.44, 1.3.8.1, 1.3.99.2), encoded by NMAG_RS10155 or NMAG_RS16485.
- (R)-3-hydroxybutanoate + NAD(+) <-> H(+) + NADH(2-) + acetoacetate in the intracellular. (R)-3-Hydroxybutanoate:NAD+ oxidoreductase (EC 1.1.1.30), encoded by NMAG_RS12430.
- 2 H(+) + NADH(2-) + succinate(2-) <-> 4-oxobutanoate + H2O + NAD(+) in the intracellular. Succinate-semialdehyde:NAD+ oxidoreductase (EC 1.2.1.16, 1.2.1.24), encoded by NMAG_RS11125 or NMAG_RS16885 or NMAG_RS19685.
- H(+) + NADH(2-) + acetoacetyl-CoA(4-) <-> (S)-3-hydroxybutanoyl-CoA(4-) + NAD(+) in the intracellular. (S)-3-Hydroxybutanoyl-CoA:NAD+ oxidoreductase (EC 1.1.1.157, 1.1.1.211, 1.1.1.35), encoded by NMAG_RS03875 or NMAG_RS13970 or NMAG_RS18890 or NMAG_RS19360 or NMAG_RS04940.
- H(+) + acetoacetyl-CoA(4-) + NADPH <-> (S)-3-hydroxybutanoyl-CoA(4-) + NADP(+) in the intracellular. (S)-3-Hydroxybutanoyl-CoA:NADP+ oxidoreductase (EC 1.1.1.157, 1.1.1.35), encoded by NMAG_RS03875 or NMAG_RS13970 or NMAG_RS18890 or NMAG_RS19360 or NMAG_RS04940.
- H2O + crotonoyl-CoA(4-) <-> (S)-3-hydroxybutanoyl-CoA(4-) in the intracellular. (S)-3-Hydroxybutanoyl-CoA hydro-lyase (EC 4.2.1.-, 4.2.1.116, 4.2.1.17, 4.2.1.55), encoded by NMAG_RS04940 or MetaCyc_GJAP_826_MONOMER or MetaCyc_GJAP_829_MONOMER or MetaCyc_GJAP_1048_MONOMER or MetaCyc_GJAP_2890_MONOMER or MetaCyc_GJAP_2943_MONOMER or MetaCyc_GJAP_3145_MONOMER or MetaCyc_GJAP_3523_MONOMER.
- 2 H(+) + succinate(2-) + NADPH <-> 4-oxobutanoate + H2O + NADP(+) in the intracellular. Succinate-semialdehyde:NADP+ oxidoreductase (EC 1.2.1.16, 1.2.1.79), encoded by NMAG_RS11125 or NMAG_RS16885 or NMAG_RS19685.
- 4-oxobutanoate + L-glutamate <-> 4-aminobutanoate + 2-oxoglutarate in the intracellular. 4-aminobutanoate:2-oxoglutarate aminotransferase (EC 2.6.1.19), encoded by NMAG_RS03845 or NMAG_RS18200.
- 4-oxobutanoate + L-alanine zwitterion <-> 4-aminobutanoate + pyruvate in the intracellular. 4-aminobutyrate transaminase (pyruvate dependent) (EC 2.6.1.-, 2.6.1.96), encoded by NMAG_RS03845 or NMAG_RS18200.
- H(+) + 2 pyruvate <-> CO(2) + 2-acetyllactate in the intracellular. pyruvate:pyruvate acetaldehydetransferase (decarboxylating) (EC 2.2.1.6, 4.1.3.18), encoded by ilvN or ilvB or NMAG_RS12115 or NMAG_RS18810 or MetaCyc_GJAP_920_MONOMER.
- H(+) + CO(2) + reduced ferredoxin + acetyl-CoA(4-) <-> CoA + oxidized ferredoxin + pyruvate in the intracellular. pyruvate:ferredoxin 2-oxidoreductase (CoA-acetylating) (EC 1.2.7.-, 1.2.7.1), encoded by lpdA or NMAG_RS08010 or NMAG_RS08015 or pdhA or NMAG_RS08665 or NMAG_RS17550 or pdhA or NMAG_RS18770 or NMAG_RS19390 or NMAG_RS19395 or NMAG_RS19405 or MetaCyc_GJAP_562_MONOMER or MetaCyc_GJAP_2420_MONOMER.
- CoA + pyruvate <-> acetyl-CoA(4-) + formate in the intracellular. Acetyl-CoA:formate C-acetyltransferase (EC 1.97.1.4, 2.3.1.54), encoded by lpdA or NMAG_RS08010 or NMAG_RS08015 or pdhA or NMAG_RS08665 or NMAG_RS17550 or pdhA or NMAG_RS18770 or NMAG_RS19390 or NMAG_RS19395 or NMAG_RS19405.
- CoA + acetoacetyl-CoA(4-) <-> 2 acetyl-CoA(4-) in the intracellular. Acetyl-CoA:acetyl-CoA C-acetyltransferase (EC 2.3.1.16, 2.3.1.9), encoded by NMAG_RS02800 or NMAG_RS11890 or NMAG_RS16050 or NMAG_RS16490 or NMAG_RS19350.
- H(+) + CoA + (3S)-3-hydroxy-3-methylglutaryl-CoA(5-) <-> acetoacetyl-CoA(4-) + H2O + acetyl-CoA(4-) in the intracellular. acetyl-CoA:acetoacetyl-CoA C-acetyltransferase (thioester-hydrolysing, carboxymethyl-forming) (EC 2.3.3.10, 4.1.3.5), encoded by hmgB.
- H(+) + 2-hydroxyglutarate(2-) + acetyl-CoA(4-) <-> acetate + 2-Hydroxyglutaryl-CoA in the intracellular. (E)-Glutaconate CoA-transferase (EC 2.8.3.12), encoded by NMAG_RS18900 or NMAG_RS18905.
- succinate(2-) + Ubiquinone <-> Ubiquinol + fumarate(2-) in the intracellular. Succinate:ubiquinone oxidoreductase (EC 1.3.5.1), encoded by sdhC or NMAG_RS15085 or NMAG_RS15090 or NMAG_RS15095.